Glycine, serine, alanine, and threonine metabolism in Prevotella pleuritidis JCM 14110
Subsystem of AGORA2 Prevotella pleuritidis JCM 14110, a genome-scale metabolic model of Prevotella pleuritidis JCM 14110, version 2.01. It holds 11 reactions and 13 genes.
Reactions are grouped by the subsystem they have in other AGORA2 strains.

1. aspartate-semialdehyde dehydrogenase (ASAD), EC 1.2.1.11
   L-Aspartate 4-semialdehyde + NADP+ + phosphate <-> 4-Phospho-L-aspartate + H+ + NADPH  (cytoplasm)
   Genes: JCM14110_RS09455
   MetaNetX MNXR832

2. aspartate kinase (ASPK), EC 2.7.2.4
   L-aspartate + ATP <-> 4-Phospho-L-aspartate + ADP  (cytoplasm)
   Genes: JCM14110_RS00495
   MetaNetX MNXR861

3. Choline sulfate sulfohydrolase (CHOLSH), EC 3.1.6.6
   Choline sulfate + H2O -> Choline + H+ + sulfate  (cytoplasm)
   Genes: JCM14110_RS07200
   MetaNetX MNXR1156

4. glycine C-acetyltransferase (GLYAT), EC 2.3.1.29
   Acetyl-CoA + Glycine <-> L-2-amino-3-oxobutanoic acid + CoA  (cytoplasm)
   Genes: JCM14110_RS03290
   MetaNetX MNXR69171

5. 3-Phospho-D-glycerateNAD+ 2-oxidoreductase (PGCDr), EC 1.1.1.95
   3-Phospho-D-glycerate + NAD+ <-> 3-phosphonatooxypyruvate(3-) + H+ + NADH  (cytoplasm)
   Genes: JCM14110_RS02895 or JCM14110_RS04675
   MetaNetX MNXR4184

6. Phosphoserine Transaminase (PSERT), EC 2.6.1.52
   3-phosphonatooxypyruvate(3-) + L-glutamate -> 2-Oxoglutarate + O-Phospho-L-serine  (cytoplasm)
   Genes: JCM14110_RS02890
   Rhea 14332; KEGG R04173; MetaNetX MNXR103225

7. Phosphoserine Phosphatase (L-Serine) (PSP_L), EC 3.1.3.3
   H2O + O-Phospho-L-serine -> phosphate + L-serine  (cytoplasm)
   Genes: JCM14110_RS06700 or JCM14110_RS07045
   Rhea 21211; KEGG R00582; MetaNetX MNXR103260

8. L-threonine dehydrogenase (THRD), EC 1.1.1.103
   NAD+ + L-threonine -> L-2-amino-3-oxobutanoic acid + H+ + NADH  (cytoplasm)
   Genes: JCM14110_RS03285
   MetaNetX MNXR69968

9. glycine-cleavage complex (GCCa), EC 1.4.4.2
   Glycine + H+ + Lipoylprotein -> S-Aminomethyldihydrolipoylprotein + CO2  (cytoplasm)
   Genes: JCM14110_RS08855
   MetaNetX MNXR55549

10. glycine cleavage complex (GCCb), EC 2.1.2.10
   S-Aminomethyldihydrolipoylprotein + 5,6,7,8-Tetrahydrofolate -> Dihydrolipolprotein + 5,10-Methylenetetrahydrofolate + Ammonium  (cytoplasm)
   Genes: unknown gene and JCM14110_RS08845
   MetaNetX MNXR82977

11. glycine-cleavage complex (GCCc), EC 1.8.1.4
   Dihydrolipolprotein + NAD+ -> H+ + Lipoylprotein + NADH  (cytoplasm)
   Genes: JCM14110_RS08860 or (JCM14110_RS08845 and unknown genes and JCM14110_RS08845 and JCM14110_RS08855)
   MetaNetX MNXR2572

Genes: JCM14110_RS09455, JCM14110_RS00495, JCM14110_RS07200, JCM14110_RS08855, JCM14110_RS08845, JCM14110_RS08860, JCM14110_RS03290, JCM14110_RS02895, JCM14110_RS04675, JCM14110_RS02890, JCM14110_RS06700, JCM14110_RS07045, JCM14110_RS03285